Nitrogen metabolism in Eggerthella lenta
Subsystem of Eggerthella lenta A2 (maitevs/proyecto_redes), a genome-scale metabolic model of Eggerthella lenta. It holds 4 reactions and 14 genes.
The model file names no subsystems; reactions are grouped by the subsystem or pathway that their identifiers have in BiGG, VMH, KEGG or MetaCyc, so a group may be only a fragment of its pathway.

- Allophanate + 3 H+ + H2O → 2 CO2 + 2 Ammonium in the cytosol. Allophanate hydrolase (EC 3.5.1.54), encoded by (Eggerthella_lenta_A2_CDS_244_CDS or Eggerthella_lenta_A2_CDS_244) and (Eggerthella_lenta_A2_CDS_245 or Eggerthella_lenta_A2_CDS_245_CDS).
- CO2 + H2O ⇌ H+ + Bicarbonate in the cytosol. Carboxylic Acid Dissociation, encoded by Eggerthella_lenta_A2_CDS_508 or Eggerthella_lenta_A2_CDS_508_CDS.
- ATP-energy + CO2 + Ammonium ⇌ ADP + Carbamoyl phosphate + 2 H+ in the cytosol. Carbamate kinase (EC 2.7.2.2), encoded by Eggerthella_lenta_A2_CDS_800_CDS or Eggerthella_lenta_A2_CDS_1844 or Eggerthella_lenta_A2_CDS_807_CDS or Eggerthella_lenta_A2_CDS_807 or Eggerthella_lenta_A2_CDS_800 or Eggerthella_lenta_A2_CDS_1844_CDS.
- H2O + NAD+ + Ammonium ⇌ 2 H+ + Hydroxylamine + NADH in the cytosol. NADH:hydroxylamine oxidoreductase, encoded by Eggerthella_lenta_A2_CDS_283 or Eggerthella_lenta_A2_CDS_283_CDS.

Genes: Eggerthella_lenta_A2_CDS_244_CDS, Eggerthella_lenta_A2_CDS_244, Eggerthella_lenta_A2_CDS_245, Eggerthella_lenta_A2_CDS_245_CDS, Eggerthella_lenta_A2_CDS_508, Eggerthella_lenta_A2_CDS_508_CDS, Eggerthella_lenta_A2_CDS_800_CDS, Eggerthella_lenta_A2_CDS_1844, Eggerthella_lenta_A2_CDS_807_CDS, Eggerthella_lenta_A2_CDS_807, Eggerthella_lenta_A2_CDS_800, Eggerthella_lenta_A2_CDS_1844_CDS, Eggerthella_lenta_A2_CDS_283, Eggerthella_lenta_A2_CDS_283_CDS